One subsystem of Path2Models BMID000000142708, a genome-scale metabolic model of Oligotropha carboxidovorans (strain ATCC 49405 / DSM 1227 / OM5): 6 reactions and 17 genes.
The model assigns no subsystems; reactions are grouped by the KEGG pathway of their KEGG reaction, so a group may be only a fragment of its pathway. Arrows are two-way because the pipeline did not curate directions.

1. UDP-N-acetylmuramoyl-L-alanine:D-glutamate ligase(ADP-forming), EC 6.3.2.9
   H(+) + ADP + phosphate + UDP-N-acetylmuramoyl-L-alanyl-D-glutamate(4-) <=> UDP-N-acetylmuramoyl-L-alaninate(3-) + ATP + D-glutamate  (intracellular)
   Genes: OCA5_c27280 or MetaCyc_GJPZ_2728_MONOMER
   KEGG R02783

2. glutamate racemase, EC 5.1.1.3
   L-glutamate <=> D-glutamate  (intracellular)
   Genes: OCA5_c25280 or MetaCyc_GJPZ_2528_MONOMER
   KEGG R00260

3. UDP-N-acetylmuramate:L-alanine ligase (ADP-forming), EC 6.3.2.8
   H(+) + UDP-N-acetylmuramoyl-L-alaninate(3-) + ADP + phosphate <=> ATP + L-alanine zwitterion + UDP-N-acetyl-alpha-D-muramate  (intracellular)
   Genes: OCA5_c27250 or MetaCyc_GJPZ_2725_MONOMER
   KEGG R03193

4. L-Glutamine amidohydrolase, EC 1.4.1.13, 1.4.7.1, 3.5.1.2, 3.5.1.38, 4.3.3.6, 6.3.5.4, 6.3.5.5
   H2O + L-glutamine zwitterion <=> NH4(+) + L-glutamate  (intracellular)
   Genes: OCA5_c21170 or MetaCyc_GJPZ_647_MONOMER or MetaCyc_GJPZ_2831_MONOMER or MetaCyc_GJPZ_2834_MONOMER or MetaCyc_GJPZ_3015_MONOMER or MetaCyc_GJPZ_3016_MONOMER
   KEGG R00256

5. L-Glutamate:NADP+ oxidoreductase (deaminating), EC 1.4.1.13, 1.4.1.2, 1.4.1.3, 1.4.1.4
   H2O + NADP(+) + L-glutamate <=> H(+) + NH4(+) + 2-oxoglutarate + NADPH  (intracellular)
   Genes: OCA5_c10460 or OCA5_c09360 or OCA5_c30170 or OCA5_c30180 or MetaCyc_GJPZ_1046_MONOMER or MetaCyc_GJPZ_3015_MONOMER or MetaCyc_GJPZ_3016_MONOMER
   KEGG R00248

6. L-glutamate:NAD+ oxidoreductase (deaminating), EC 1.4.1.2, 1.4.1.3, 1.4.1.4
   H2O + NAD(+) + L-glutamate <=> H(+) + NADH(2-) + NH4(+) + 2-oxoglutarate  (intracellular)
   Genes: OCA5_c10460 or OCA5_c09360 or OCA5_c30170 or OCA5_c30180
   KEGG R00243

Subsystem: D-Glutamine and D-glutamate metabolism